PJ (cumbof/muODE): acetate conversion to acetyl-CoA
Organism: an organism or community that the file does not name
3 reactions and 1 gene.

- ATP + CoA + Acetate -> PPi + H+ + AMP + Acetyl-CoA in the cytosol. Acetate:CoA ligase (AMP-forming) (EC 6.2.1.1), encoded by CP102285_1_23.
- ATP + Acetate -> PPi + Acetyl adenylate in the cytosol. ATP:acetate adenylyltransferase (EC 6.2.1.1), encoded by CP102285_1_23.
- CoA + Acetyl adenylate -> H+ + AMP + Acetyl-CoA in the cytosol. acetyl adenylate:CoA acetyltransferase (EC 6.2.1.1), encoded by CP102285_1_23.